One subsystem of AGORA2 Escherichia coli KTE155, a genome-scale metabolic model of Escherichia coli KTE155, version 2.01: 1156 reactions (part 2 of 5).

216. AM1c-glucuronide (cyclosporine) diffusion extracellular to periplasm
   AM1c-glucuronide (cyclosporine) [extracellular space] ⇌ AM1c-glucuronide (cyclosporine) [periplasm]

217. Glucuronate transport in via proton symport AM1c-glucuronide (cyclosporine), periplasmatic
   AM1c-glucuronide (cyclosporine) [periplasm] + H+ [periplasm] → AM1c-glucuronide (cyclosporine) [cytosol] + H+ [cytosol]

218. N-(4-Hydroxyphenyl)Propanamide Glucuronide (AM5 Glucuronide) diffusion extracellular to periplasm
   N-(4-Hydroxyphenyl)Propanamide Glucuronide (AM5 Glucuronide) [extracellular space] ⇌ N-(4-Hydroxyphenyl)Propanamide Glucuronide (AM5 Glucuronide) [periplasm]

219. Glucuronate transport in via proton symport N-(4-Hydroxyphenyl)Propanamide Glucuronide (AM5 Glucuronide), periplasmatic
   N-(4-Hydroxyphenyl)Propanamide Glucuronide (AM5 Glucuronide) [periplasm] + H+ [periplasm] → N-(4-Hydroxyphenyl)Propanamide Glucuronide (AM5 Glucuronide) [cytosol] + H+ [cytosol]

220. beta-glucuronidase reaction product export N-(4-Hydroxyphenyl)Propanamide (AM5), periplasmatic
   N-(4-Hydroxyphenyl)Propanamide (AM5) [cytosol] → N-(4-Hydroxyphenyl)Propanamide (AM5) [periplasm]

221. N-(4-Hydroxyphenyl)Propanamide (AM5) diffusion extracellular to periplasm
   N-(4-Hydroxyphenyl)Propanamide (AM5) [extracellular space] ⇌ N-(4-Hydroxyphenyl)Propanamide (AM5) [periplasm]

222. Desmethylnoralfentanil Glucuronide (AM6 Glucuronide) diffusion extracellular to periplasm
   Desmethylnoralfentanil Glucuronide (AM6 Glucuronide) [extracellular space] ⇌ Desmethylnoralfentanil Glucuronide (AM6 Glucuronide) [periplasm]

223. Glucuronate transport in via proton symport Desmethylnoralfentanil Glucuronide (AM6 Glucuronide), periplasmatic
   Desmethylnoralfentanil Glucuronide (AM6 Glucuronide) [periplasm] + H+ [periplasm] → Desmethylnoralfentanil Glucuronide (AM6 Glucuronide) [cytosol] + H+ [cytosol]

224. beta-glucuronidase reaction product export Desmethylnoralfentanil (AM6), periplasmatic
   Desmethylnoralfentanil (AM6) [cytosol] → Desmethylnoralfentanil (AM6) [periplasm]

225. Desmethylnoralfentanil (AM6) diffusion extracellular to periplasm
   Desmethylnoralfentanil (AM6) [extracellular space] ⇌ Desmethylnoralfentanil (AM6) [periplasm]

226. Carboxylamiodarone Glucuronide (M19) diffusion extracellular to periplasm
   Carboxylamiodarone Glucuronide (M19) [extracellular space] ⇌ Carboxylamiodarone Glucuronide (M19) [periplasm]

227. Glucuronate transport in via proton symport Carboxylamiodarone Glucuronide (M19), periplasmatic
   Carboxylamiodarone Glucuronide (M19) [periplasm] + H+ [periplasm] → Carboxylamiodarone Glucuronide (M19) [cytosol] + H+ [cytosol]

228. beta-glucuronidase reaction product export Carboxylamiodarone (M12), periplasmatic
   Carboxylamiodarone (M12) [cytosol] → Carboxylamiodarone (M12) [periplasm]

229. Carboxylamiodarone (M12) diffusion extracellular to periplasm
   Carboxylamiodarone (M12) [extracellular space] ⇌ Carboxylamiodarone (M12) [periplasm]

230. Amiodarone Glucuronide (M16) diffusion extracellular to periplasm
   Amiodarone Glucuronide (M16) [extracellular space] ⇌ Amiodarone Glucuronide (M16) [periplasm]

231. Glucuronate transport in via proton symport Amiodarone Glucuronide (M16), periplasmatic
   Amiodarone Glucuronide (M16) [periplasm] + H+ [periplasm] → Amiodarone Glucuronide (M16) [cytosol] + H+ [cytosol]

232. beta-glucuronidase reaction product export Amiodarone, periplasmatic
   Amiodarone [cytosol] → Amiodarone [periplasm]

233. Amiodarone diffusion extracellular to periplasm
   Amiodarone [extracellular space] ⇌ Amiodarone [periplasm]

234. Amantadine M6 Glucuronide diffusion extracellular to periplasm
   Amantadine M6 Glucuronide [extracellular space] ⇌ Amantadine M6 Glucuronide [periplasm]

235. Glucuronate transport in via proton symport Amantadine M6 Glucuronide, periplasmatic
   Amantadine M6 Glucuronide [periplasm] + H+ [periplasm] → Amantadine M6 Glucuronide [cytosol] + H+ [cytosol]

236. beta-glucuronidase reaction product export Oxidation Product Of M3 M6, periplasmatic
   Oxidation Product Of M3 M6 [cytosol] → Oxidation Product Of M3 M6 [periplasm]

237. Oxidation Product Of M3 M6 diffusion extracellular to periplasm
   Oxidation Product Of M3 M6 [extracellular space] ⇌ Oxidation Product Of M3 M6 [periplasm]

238. 4-Aminobenzoylglycine Glucuronide diffusion extracellular to periplasm
   4-Aminobenzoylglycine Glucuronide [extracellular space] ⇌ 4-Aminobenzoylglycine Glucuronide [periplasm]

239. Glucuronate transport in via proton symport 4-Aminobenzoylglycine Glucuronide, periplasmatic
   4-Aminobenzoylglycine Glucuronide [periplasm] + H+ [periplasm] → 4-Aminobenzoylglycine Glucuronide [cytosol] + H+ [cytosol]

240. beta-glucuronidase reaction product export 4-Aminobenzoylglycine, periplasmatic
   4-Aminobenzoylglycine [cytosol] → 4-Aminobenzoylglycine [periplasm]

241. 4-Aminobenzoylglycine diffusion extracellular to periplasm
   4-Aminobenzoylglycine [extracellular space] ⇌ 4-Aminobenzoylglycine [periplasm]

242. 7-Amino Nitrozepam diffusion extracellular to periplasm
   7-Amino Nitrozepam [extracellular space] ⇌ 7-Amino Nitrozepam [periplasm]

243. L-arabinose diffusion extracellular to periplasm
   L-arabinose [extracellular space] ⇌ L-arabinose [periplasm]

244. L-arabinose transport via ABC system, periplasmatic, EC 3.6.3.17
   L-arabinose [periplasm] + ATP [cytosol] + H2O [cytosol] → ADP [cytosol] + L-arabinose [cytosol] + H+ [cytosol] + phosphate [cytosol]

245. L-arabinose transport via proton symport, periplasmatic
   L-arabinose [periplasm] + H+ [periplasm] ⇌ L-arabinose [cytosol] + H+ [cytosol]

246. Arbutin diffusion extracellular to periplasm
   Arbutin [extracellular space] ⇌ Arbutin [periplasm]

247. arbutin transport via PEP:Pyr PTS, periplasmatic
   Arbutin [periplasm] + Phosphoenolpyruvate [cytosol] → Arbutin 6-phosphate [cytosol] + Pyruvate [cytosol]

248. L-arginine diffusion extracellular to periplasm
   L-arginine [extracellular space] ⇌ L-arginine [periplasm]

249. Y+Lat2 Utilized Transport, periplasmatic
   L-arginine [periplasm] + Ornithine [cytosol] ⇌ L-arginine [cytosol] + Ornithine [periplasm]

250. ornithine transport via ABC system, periplasmatic, EC 3.6.3.21
   ATP [cytosol] + H2O [cytosol] + Ornithine [periplasm] → ADP [cytosol] + H+ [cytosol] + Ornithine [cytosol] + phosphate [cytosol]

251. putrescine/ornithine antiporter, periplasmatic
   Ornithine [cytosol] + Putrescine [periplasm] ⇌ Ornithine [periplasm] + Putrescine [cytosol]

252. Ornithine diffusion extracellular to periplasm
   Ornithine [extracellular space] ⇌ Ornithine [periplasm]

253. putrescine excretion (cytosol to extracellular), periplasmatic
   Putrescine [cytosol] → Putrescine [periplasm]

254. Putrescine-ABC transport, periplasmatic, EC 3.6.3.31
   ATP [cytosol] + H2O [cytosol] + Putrescine [periplasm] → ADP [cytosol] + H+ [cytosol] + phosphate [cytosol] + Putrescine [cytosol]

255. putrescine transport in via proton symport, periplasmatic
   H+ [periplasm] + Putrescine [periplasm] → H+ [cytosol] + Putrescine [cytosol]

256. Putrescine diffusion extracellular to periplasm
   Putrescine [extracellular space] ⇌ Putrescine [periplasm]

257. L-asparagine diffusion extracellular to periplasm
   L-asparagine [extracellular space] ⇌ L-asparagine [periplasm]

258. L-asparagine reversible transport via proton symport, periplasmatic
   L-asparagine [periplasm] + H+ [periplasm] ⇌ L-asparagine [cytosol] + H+ [cytosol]

259. arsenite diffusion extracellular to periplasm
   arsenite [extracellular space] ⇌ arsenite [periplasm]

260. arsenite transport via diffusion, periplasmatic
   arsenite [periplasm] ⇌ arsenite [cytosol]

261. arsenate diffusion extracellular to periplasm
   arsenate [extracellular space] ⇌ arsenate [periplasm]

262. Arsenate transport via permease, periplasmatic
   arsenate [periplasm] ⇌ arsenate [cytosol]

263. L-aspartate diffusion extracellular to periplasm
   L-aspartate [extracellular space] ⇌ L-aspartate [periplasm]

264. L-aspartate transport via ABC system, periplasmatic, EC 3.6.3.21
   L-aspartate [periplasm] + ATP [cytosol] + H2O [cytosol] → ADP [cytosol] + L-aspartate [cytosol] + H+ [cytosol] + phosphate [cytosol]

265. Aspartate transport via proton symport (2 H) irreversible, periplasmatic
   L-aspartate [periplasm] + 2 H+ [periplasm] → L-aspartate [cytosol] + 2 H+ [cytosol]

266. L-asparate transport via proton symport (3 H), periplasmatic
   L-aspartate [periplasm] + 3 H+ [periplasm] → L-aspartate [cytosol] + 3 H+ [cytosol]

267. beta-glucuronidase reaction product export atorvastatin-acid, periplasmatic
   atorvastatin-acid [cytosol] → atorvastatin-acid [periplasm]

268. atorvastatin-acid diffusion extracellular to periplasm
   atorvastatin-acid [extracellular space] ⇌ atorvastatin-acid [periplasm]

269. atorvastatin-acyl-glucuronide / G2 diffusion extracellular to periplasm
   atorvastatin-acyl-glucuronide / G2 [extracellular space] ⇌ atorvastatin-acyl-glucuronide / G2 [periplasm]

270. Glucuronate transport in via proton symport atorvastatin-acyl-glucuronide / G2, periplasmatic
   atorvastatin-acyl-glucuronide / G2 [periplasm] + H+ [periplasm] → atorvastatin-acyl-glucuronide / G2 [cytosol] + H+ [cytosol]

271. atorvastatin-ether-glucuronide -G1 diffusion extracellular to periplasm
   atorvastatin-ether-glucuronide -G1 [extracellular space] ⇌ atorvastatin-ether-glucuronide -G1 [periplasm]

272. Glucuronate transport in via proton symport atorvastatin-ether-glucuronide -G1, periplasmatic
   atorvastatin-ether-glucuronide -G1 [periplasm] + H+ [periplasm] → atorvastatin-ether-glucuronide -G1 [cytosol] + H+ [cytosol]

273. atorvastatin-lactone-ether-glucuronide / G3 diffusion extracellular to periplasm
   atorvastatin-lactone-ether-glucuronide / G3 [extracellular space] ⇌ atorvastatin-lactone-ether-glucuronide / G3 [periplasm]

274. Glucuronate transport in via proton symport atorvastatin-lactone-ether-glucuronide / G3, periplasmatic
   atorvastatin-lactone-ether-glucuronide / G3 [periplasm] + H+ [periplasm] → atorvastatin-lactone-ether-glucuronide / G3 [cytosol] + H+ [cytosol]

275. beta-glucuronidase reaction product export atorvastatin-lactone, periplasmatic
   atorvastatin-lactone [cytosol] → atorvastatin-lactone [periplasm]

276. atorvastatin-lactone diffusion extracellular to periplasm
   atorvastatin-lactone [extracellular space] ⇌ atorvastatin-lactone [periplasm]

277. Bis-(P-Hydroxy-Phenyl)-Pyridyl-2-Methane Glucuronide diffusion extracellular to periplasm
   Bis-(P-Hydroxy-Phenyl)-Pyridyl-2-Methane Glucuronide [extracellular space] ⇌ Bis-(P-Hydroxy-Phenyl)-Pyridyl-2-Methane Glucuronide [periplasm]

278. Glucuronate transport in via proton symport Bis-(P-Hydroxy-Phenyl)-Pyridyl-2-Methane Glucuronide, periplasmatic
   Bis-(P-Hydroxy-Phenyl)-Pyridyl-2-Methane Glucuronide [periplasm] + H+ [periplasm] → Bis-(P-Hydroxy-Phenyl)-Pyridyl-2-Methane Glucuronide [cytosol] + H+ [cytosol]

279. beta-glucuronidase reaction product export (Bis-(P-Hydroxyphenyl)-Pyridyl-2-Methane, periplasmatic
   (Bis-(P-Hydroxyphenyl)-Pyridyl-2-Methane [cytosol] → (Bis-(P-Hydroxyphenyl)-Pyridyl-2-Methane [periplasm]

280. (Bis-(P-Hydroxyphenyl)-Pyridyl-2-Methane diffusion extracellular to periplasm
   (Bis-(P-Hydroxyphenyl)-Pyridyl-2-Methane [extracellular space] ⇌ (Bis-(P-Hydroxyphenyl)-Pyridyl-2-Methane [periplasm]

281. beta-glucuronidase reaction product export BILR 355, periplasmatic
   BILR 355 [cytosol] → BILR 355 [periplasm]

282. BILR 355 diffusion extracellular to periplasm
   BILR 355 [extracellular space] ⇌ BILR 355 [periplasm]

283. BILR M10 diffusion extracellular to periplasm
   BILR M10 [extracellular space] ⇌ BILR M10 [periplasm]

284. Glucuronate transport in via proton symport BILR M10, periplasmatic
   BILR M10 [periplasm] + H+ [periplasm] → BILR M10 [cytosol] + H+ [cytosol]

285. BILR M12 diffusion extracellular to periplasm
   BILR M12 [extracellular space] ⇌ BILR M12 [periplasm]

286. Glucuronate transport in via proton symport BILR M12, periplasmatic
   BILR M12 [periplasm] + H+ [periplasm] → BILR M12 [cytosol] + H+ [cytosol]

287. beta-glucuronidase reaction product export BILR M14, periplasmatic
   BILR M14 [cytosol] → BILR M14 [periplasm]

288. BILR M14 diffusion extracellular to periplasm
   BILR M14 [extracellular space] ⇌ BILR M14 [periplasm]

289. BILR M15 diffusion extracellular to periplasm
   BILR M15 [extracellular space] ⇌ BILR M15 [periplasm]

290. Glucuronate transport in via proton symport BILR M15, periplasmatic
   BILR M15 [periplasm] + H+ [periplasm] → BILR M15 [cytosol] + H+ [cytosol]

291. BILR M16 diffusion extracellular to periplasm
   BILR M16 [extracellular space] ⇌ BILR M16 [periplasm]

292. Glucuronate transport in via proton symport BILR M16, periplasmatic
   BILR M16 [periplasm] + H+ [periplasm] → BILR M16 [cytosol] + H+ [cytosol]

293. beta-glucuronidase reaction product export BILR M7, periplasmatic
   BILR M7 [cytosol] → BILR M7 [periplasm]

294. BILR M7 diffusion extracellular to periplasm
   BILR M7 [extracellular space] ⇌ BILR M7 [periplasm]

295. Bosentan Glucuronide diffusion extracellular to periplasm
   Bosentan Glucuronide [extracellular space] ⇌ Bosentan Glucuronide [periplasm]

296. Glucuronate transport in via proton symport Bosentan Glucuronide, periplasmatic
   Bosentan Glucuronide [periplasm] + H+ [periplasm] → Bosentan Glucuronide [cytosol] + H+ [cytosol]

297. beta-glucuronidase reaction product export Bosentan, periplasmatic
   Bosentan [cytosol] → Bosentan [periplasm]

298. Bosentan diffusion extracellular to periplasm
   Bosentan [extracellular space] ⇌ Bosentan [periplasm]

299. Biotin diffusion extracellular to periplasm
   Biotin [extracellular space] ⇌ Biotin [periplasm]

300. Biotin uptake via permease (reversible), periplasmatic
   Biotin [periplasm] ⇌ Biotin [cytosol]

301. butanesulfonate diffusion extracellular to periplasm
   butanesulfonate [extracellular space] ⇌ butanesulfonate [periplasm]

302. butanesulfonate transport via ABC system, periplasmatic
   ATP [cytosol] + butanesulfonate [periplasm] + H2O [cytosol] → ADP [cytosol] + butanesulfonate [cytosol] + H+ [cytosol] + phosphate [cytosol]

303. butyrate diffusion extracellular to periplasm
   Butyrate [extracellular space] ⇌ Butyrate [periplasm]

304. Butyrate Transport via Proton Symport, Reversible, periplasmatic
   Butyrate [periplasm] + H+ [periplasm] ⇌ Butyrate [cytosol] + H+ [cytosol]

305. Benzamide transport via proton symport, periplasm
   Benzamide [periplasm] + H+ [periplasm] ⇌ Benzamide [cytosol] + H+ [cytosol]

306. Benzoic Acid Glucuronide diffusion extracellular to periplasm
   Benzoic Acid Glucuronide [extracellular space] ⇌ Benzoic Acid Glucuronide [periplasm]

307. Glucuronate transport in via proton symport Benzoic Acid Glucuronide, periplasmatic
   Benzoic Acid Glucuronide [periplasm] + H+ [periplasm] → Benzoic Acid Glucuronide [cytosol] + H+ [cytosol]

308. beta-glucuronidase reaction product export Benzoate, periplasmatic
   benzoate [cytosol] → benzoate [periplasm]

309. benzoate diffusion extracellular to periplasm
   benzoate [extracellular space] ⇌ benzoate [periplasm]

310. chenodeoxycholate diffusion extracellular to periplasm
   chenodeoxycholate [extracellular space] ⇌ chenodeoxycholate [periplasm]

311. Bile acid transport, chenodeoxycholate, periplasmatic
   chenodeoxycholate [periplasm] + H+ [periplasm] ⇌ chenodeoxycholate [cytosol] + H+ [cytosol]

312. calcium(2+) diffusion extracellular to periplasm, EC 3.6.3.8
   calcium(2+) [extracellular space] ⇌ calcium(2+) [periplasm]

313. Calcium transport via proton antiport, irreversible, periplasmatic
   calcium(2+) [periplasm] + H+ [cytosol] → calcium(2+) [cytosol] + H+ [periplasm]

314. S-carboxy ibuprofen glucuronide diffusion extracellular to periplasm
   S-carboxy ibuprofen glucuronide [extracellular space] ⇌ S-carboxy ibuprofen glucuronide [periplasm]

315. Glucuronate transport in via proton symport (in),S-carboxy ibuprofen glucuronide, periplasmatic
   S-carboxy ibuprofen glucuronide [periplasm] + H+ [periplasm] → S-carboxy ibuprofen glucuronide [cytosol] + H+ [cytosol]

316. beta-glucuronidase reaction product export,S-carboxy ibuprofen, periplasmatic
   S-carboxy ibuprofen [cytosol] → S-carboxy ibuprofen [periplasm]

317. S-carboxy ibuprofen diffusion extracellular to periplasm
   S-carboxy ibuprofen [extracellular space] ⇌ S-carboxy ibuprofen [periplasm]

318. Cob(I)alamin diffusion extracellular to periplasm
   Cob(I)alamin [extracellular space] ⇌ Cob(I)alamin [periplasm]

319. Cob(1)alamin transport via ABC system, periplasmatic, EC 3.6.3.33
   ATP [cytosol] + Cob(I)alamin [periplasm] + H2O [cytosol] → ADP [cytosol] + Cob(I)alamin [cytosol] + H+ [cytosol] + phosphate [cytosol]

320. Cobalamin secretion, periplasmatic
   Cob(I)alamin [cytosol] → Cob(I)alamin [periplasm]

321. Cob(II)alamin diffusion extracellular to periplasm
   Cob(II)alamin [extracellular space] ⇌ Cob(II)alamin [periplasm]

322. Cob(II)alamin transport via ABC system, periplasmatic
   ATP [cytosol] + Cob(II)alamin [periplasm] + H2O [cytosol] → ADP [cytosol] + Cob(II)alamin [cytosol] + H+ [cytosol] + phosphate [cytosol]

323. Carbamazepine Glucuronide diffusion extracellular to periplasm
   Carbamazepine Glucuronide [extracellular space] ⇌ Carbamazepine Glucuronide [periplasm]

324. Glucuronate transport in via proton symport Carbamazepine Glucuronide, periplasmatic
   Carbamazepine Glucuronide [periplasm] + H+ [periplasm] → Carbamazepine Glucuronide [cytosol] + H+ [cytosol]

325. beta-glucuronidase reaction product export Carbamazepine, periplasmatic
   Carbamazepine [cytosol] → Carbamazepine [periplasm]

326. Carbamazepine diffusion extracellular to periplasm
   Carbamazepine [extracellular space] ⇌ Carbamazepine [periplasm]

327. cadmium transport out via ABC system, periplasmatic
   ATP [cytosol] + Cadmium [cytosol] + H2O [cytosol] → ADP [cytosol] + Cadmium [periplasm] + H+ [cytosol] + phosphate [cytosol]

328. Cadmium diffusion extracellular to periplasm
   Cadmium [extracellular space] ⇌ Cadmium [periplasm]

329. CD6168 Glucuronide diffusion extracellular to periplasm
   CD6168 Glucuronide [extracellular space] ⇌ CD6168 Glucuronide [periplasm]

330. Glucuronate transport in via proton symport CD6168 Glucuronide, periplasmatic
   CD6168 Glucuronide [periplasm] + H+ [periplasm] → CD6168 Glucuronide [cytosol] + H+ [cytosol]

331. beta-glucuronidase reaction product export CD6168, periplasmatic
   CD6168 [cytosol] → CD6168 [periplasm]

332. CD6168 diffusion extracellular to periplasm
   CD6168 [extracellular space] ⇌ CD6168 [periplasm]

333. L-cysteinylglycine diffusion extracellular to periplasm
   L-cysteinylglycine [extracellular space] ⇌ L-cysteinylglycine [periplasm]

334. L-cysteinylglycine transport via ABC system, periplasmatic
   ATP [cytosol] + L-cysteinylglycine [periplasm] + H2O [cytosol] → ADP [cytosol] + L-cysteinylglycine [cytosol] + H+ [cytosol] + phosphate [cytosol]

335. Chloramphenicol 3-Glucuronide diffusion extracellular to periplasm
   Chloramphenicol 3-Glucuronide [extracellular space] ⇌ Chloramphenicol 3-Glucuronide [periplasm]

336. Glucuronate transport in via proton symport Chloramphenicol 3-Glucuronide, periplasmatic
   Chloramphenicol 3-Glucuronide [periplasm] + H+ [periplasm] → Chloramphenicol 3-Glucuronide [cytosol] + H+ [cytosol]

337. beta-glucuronidase reaction product export Chloramphenicol, periplasmatic
   Chloramphenicol [cytosol] → Chloramphenicol [periplasm]

338. Chloramphenicol diffusion extracellular to periplasm
   Chloramphenicol [extracellular space] ⇌ Chloramphenicol [periplasm]

339. Cholate diffusion extracellular to periplasm
   Cholate [extracellular space] ⇌ Cholate [periplasm]

340. Bile acid transport, cholate, periplasmatic
   Cholate [periplasm] + H+ [periplasm] ⇌ Cholate [cytosol] + H+ [cytosol]

341. Choline diffusion extracellular to periplasm
   Choline [extracellular space] ⇌ Choline [periplasm]

342. choline transport via proton symport, reversible, periplasmatic
   Choline [periplasm] + H+ [periplasm] ⇌ Choline [cytosol] + H+ [cytosol]

343. Citrate diffusion extracellular to periplasm
   Citrate [extracellular space] ⇌ Citrate [periplasm]

344. Citrate transport via succinate antiport, periplasmatic
   Citrate [periplasm] + Succinate [cytosol] ⇌ Citrate [cytosol] + Succinate [periplasm]

345. succinate transport via proton symport (2 H), periplasmatic
   2 H+ [periplasm] + Succinate [periplasm] → 2 H+ [cytosol] + Succinate [cytosol]

346. Succinate transport via diffusion, periplasmatic
   Succinate [cytosol] ⇌ Succinate [periplasm]

347. Succintate transport via proton symport (3 H), periplasmatic
   3 H+ [periplasm] + Succinate [periplasm] → 3 H+ [cytosol] + Succinate [cytosol]

348. Succinate diffusion extracellular to periplasm
   Succinate [extracellular space] ⇌ Succinate [periplasm]

349. iron (III) dicitrate transport via ABC system, periplasmatic
   ATP [cytosol] + 2 Citrate [periplasm] + Fe3+ [periplasm] + H2O [cytosol] → ADP [cytosol] + 2 Citrate [cytosol] + Fe3+ [cytosol] + H+ [cytosol] + phosphate [cytosol]

350. Carboxycelecoxib Glucuronide diffusion extracellular to periplasm
   Carboxycelecoxib Glucuronide [extracellular space] ⇌ Carboxycelecoxib Glucuronide [periplasm]

351. Glucuronate transport in via proton symport Carboxycelecoxib Glucuronide, periplasmatic
   Carboxycelecoxib Glucuronide [periplasm] + H+ [periplasm] → Carboxycelecoxib Glucuronide [cytosol] + H+ [cytosol]

352. beta-glucuronidase reaction product export Carboxycelecoxib, periplasmatic
   Carboxycelecoxib [cytosol] → Carboxycelecoxib [periplasm]

353. Carboxycelecoxib diffusion extracellular to periplasm
   Carboxycelecoxib [extracellular space] ⇌ Carboxycelecoxib [periplasm]

354. Celecoxib Glucuronide diffusion extracellular to periplasm
   Celecoxib Glucuronide [extracellular space] ⇌ Celecoxib Glucuronide [periplasm]

355. Glucuronate transport in via proton symport Celecoxib Glucuronide, periplasmatic
   Celecoxib Glucuronide [periplasm] + H+ [periplasm] → Celecoxib Glucuronide [cytosol] + H+ [cytosol]

356. beta-glucuronidase reaction product export Celecoxib, periplasmatic
   Celecoxib [cytosol] → Celecoxib [periplasm]

357. Celecoxib diffusion extracellular to periplasm
   Celecoxib [extracellular space] ⇌ Celecoxib [periplasm]

358. beta-glucuronidase reaction product export Clopidogrel Carboxylic Acid, periplasmatic
   Clopidogrel Carboxylic Acid [cytosol] → Clopidogrel Carboxylic Acid [periplasm]

359. Clopidogrel Carboxylic Acid diffusion extracellular to periplasm
   Clopidogrel Carboxylic Acid [extracellular space] ⇌ Clopidogrel Carboxylic Acid [periplasm]

360. Clopidogrel Acyl-Beta-D-Glucuronide diffusion extracellular to periplasm
   Clopidogrel Acyl-Beta-D-Glucuronide [extracellular space] ⇌ Clopidogrel Acyl-Beta-D-Glucuronide [periplasm]

361. Glucuronate transport in via proton symport Clopidogrel Acyl-Beta-D-Glucuronide, periplasmatic
   Clopidogrel Acyl-Beta-D-Glucuronide [periplasm] + H+ [periplasm] → Clopidogrel Acyl-Beta-D-Glucuronide [cytosol] + H+ [cytosol]

362. Chloride diffusion extracellular to periplasm
   Chloride [extracellular space] ⇌ Chloride [periplasm]

363. Major Facilitator(MFS) TCDB:2.A.1.14.6, periplasmatic
   Chloride [periplasm] ⇌ Chloride [cytosol]

364. carbon dioxide diffusion extracellular to periplasm
   CO2 [extracellular space] ⇌ CO2 [periplasm]

365. CO2 Transporter via Diffusion, periplasmatic
   CO2 [periplasm] ⇌ CO2 [cytosol]

366. Co2+ diffusion extracellular to periplasm
   Co2+ [extracellular space] ⇌ Co2+ [periplasm]

367. cobalt transport in/out via permease (no H+), periplasmatic
   Co2+ [cytosol] ⇌ Co2+ [periplasm]

368. L-Carnitine diffusion extracellular to periplasm
   L-Carnitine [extracellular space] ⇌ L-Carnitine [periplasm]

369. Carnitine/butyrobetaine antiporter, periplasmatic
   L-Carnitine [periplasm] + gamma-butyrobetaine [cytosol] ⇌ L-Carnitine [cytosol] + gamma-butyrobetaine [periplasm]

370. gamma-butyrobetaine diffusion extracellular to periplasm
   gamma-butyrobetaine [extracellular space] ⇌ gamma-butyrobetaine [periplasm]

371. beta-glucuronidase reaction product export cerivastatin-M1, periplasmatic
   cerivastatin-M1 [cytosol] → cerivastatin-M1 [periplasm]

372. cerivastatin-M1 diffusion extracellular to periplasm
   cerivastatin-M1 [extracellular space] ⇌ cerivastatin-M1 [periplasm]

373. beta-glucuronidase reaction product export cerivastatin-M23, periplasmatic
   cerivastatin-M23 [cytosol] → cerivastatin-M23 [periplasm]

374. cerivastatin-M23 diffusion extracellular to periplasm
   cerivastatin-M23 [extracellular space] ⇌ cerivastatin-M23 [periplasm]

375. cytosine diffusion extracellular to periplasm
   cytosine [extracellular space] ⇌ cytosine [periplasm]

376. cytosine transport in via proton symport, periplasmatic
   cytosine [periplasm] + H+ [periplasm] → cytosine [cytosol] + H+ [cytosol]

377. crotonobetaine diffusion extracellular to periplasm
   crotonobetaine [extracellular space] ⇌ crotonobetaine [periplasm]

378. Crotonobetaine transport, periplasmatic
   crotonobetaine [cytosol] → crotonobetaine [periplasm]

379. Cu2+ diffusion extracellular to periplasm
   Cu2+ [extracellular space] ⇌ Cu2+ [periplasm]

380. Copper transport via ABC system, periplasmatic
   ATP [cytosol] + Cu2+ [periplasm] + H2O [cytosol] → ADP [cytosol] + Cu2+ [cytosol] + H+ [cytosol] + phosphate [cytosol]

381. Copper export via ATPase, periplasmatic
   ATP [cytosol] + Cu2+ [cytosol] + H2O [cytosol] → ADP [cytosol] + Cu2+ [periplasm] + H+ [cytosol] + phosphate [cytosol]

382. cerivastatin-M1-glucuronide diffusion extracellular to periplasm
   cerivastatin-M1-glucuronide [extracellular space] ⇌ cerivastatin-M1-glucuronide [periplasm]

383. Glucuronate transport in via proton symport cerivastatin-M1-glucuronide, periplasmatic
   cerivastatin-M1-glucuronide [periplasm] + H+ [periplasm] → cerivastatin-M1-glucuronide [cytosol] + H+ [cytosol]

384. cerivastatin-M23-glucuronide diffusion extracellular to periplasm
   cerivastatin-M23-glucuronide [extracellular space] ⇌ cerivastatin-M23-glucuronide [periplasm]

385. Glucuronate transport in via proton symport cerivastatin-M23-glucuronide, periplasmatic
   cerivastatin-M23-glucuronide [periplasm] + H+ [periplasm] → cerivastatin-M23-glucuronide [cytosol] + H+ [cytosol]

386. Cyanate diffusion extracellular to periplasm
   Cyanate [extracellular space] ⇌ Cyanate [periplasm]

387. Cyanate transport via proton symport, periplasmatic
   Cyanate [periplasm] + H+ [periplasm] → Cyanate [cytosol] + H+ [cytosol]

388. Cytidine diffusion extracellular to periplasm
   Cytidine [extracellular space] ⇌ Cytidine [periplasm]

389. cytidine transport in via proton symport, periplasmatic
   Cytidine [periplasm] + H+ [periplasm] → Cytidine [cytosol] + H+ [cytosol]

390. Cytidine Transport in via Sodium Symport, periplasmatic
   Cytidine [periplasm] + Sodium [periplasm] → Cytidine [cytosol] + Sodium [cytosol]

391. Clonazepam diffusion extracellular to periplasm
   Clonazepam [extracellular space] ⇌ Clonazepam [periplasm]

392. Deaminated Amiodarone Glucuronide (M14) diffusion extracellular to periplasm
   Deaminated Amiodarone Glucuronide (M14) [extracellular space] ⇌ Deaminated Amiodarone Glucuronide (M14) [periplasm]

393. Glucuronate transport in via proton symport Deaminated Amiodarone Glucuronide (M14), periplasmatic
   Deaminated Amiodarone Glucuronide (M14) [periplasm] + H+ [periplasm] → Deaminated Amiodarone Glucuronide (M14) [cytosol] + H+ [cytosol]

394. beta-glucuronidase reaction product export Deaminated Amiodarone (M5), periplasmatic
   Deaminated Amiodarone (M5) [cytosol] → Deaminated Amiodarone (M5) [periplasm]

395. Deaminated Amiodarone (M5) diffusion extracellular to periplasm
   Deaminated Amiodarone (M5) [extracellular space] ⇌ Deaminated Amiodarone (M5) [periplasm]

396. 2-deoxyadenosine diffusion extracellular to periplasm
   2-deoxyadenosine [extracellular space] ⇌ 2-deoxyadenosine [periplasm]

397. deoxyadenosine transport in via proton symport reversible, periplasmatic
   2-deoxyadenosine [periplasm] + H+ [periplasm] ⇌ 2-deoxyadenosine [cytosol] + H+ [cytosol]

398. Diclofenac Acyl Glucuronide diffusion extracellular to periplasm
   Diclofenac Acyl Glucuronide [extracellular space] ⇌ Diclofenac Acyl Glucuronide [periplasm]

399. Glucuronate transport in via proton symport Diclofenac Acyl Glucuronide, periplasmatic
   Diclofenac Acyl Glucuronide [periplasm] + H+ [periplasm] → Diclofenac Acyl Glucuronide [cytosol] + H+ [cytosol]

400. beta-glucuronidase reaction product export Diclofenac, periplasmatic
   Diclofenac [cytosol] → Diclofenac [periplasm]

401. Diclofenac diffusion extracellular to periplasm
   Diclofenac [extracellular space] ⇌ Diclofenac [periplasm]

402. deoxycholic acid diffusion extracellular to periplasm
   deoxycholic acid [extracellular space] ⇌ deoxycholic acid [periplasm]

403. Deoxycytidine diffusion extracellular to periplasm
   Deoxycytidine [extracellular space] ⇌ Deoxycytidine [periplasm]

404. deoxycytidine transport in via proton symport reversible, periplasmatic
   Deoxycytidine [periplasm] + H+ [periplasm] ⇌ Deoxycytidine [cytosol] + H+ [cytosol]

405. Di-N-Desethylamiodarone Glucuronide Conjugate (DDEA_Glc)  diffusion extracellular to periplasm
   Di-N-Desethylamiodarone Glucuronide Conjugate (DDEA_Glc) [extracellular space] ⇌ Di-N-Desethylamiodarone Glucuronide Conjugate (DDEA_Glc) [periplasm]

406. Glucuronate transport in via proton symport Di-N-Desethylamiodarone Glucuronide Conjugate (DDEA_Glc), periplasmatic
   Di-N-Desethylamiodarone Glucuronide Conjugate (DDEA_Glc) [periplasm] + H+ [periplasm] → Di-N-Desethylamiodarone Glucuronide Conjugate (DDEA_Glc) [cytosol] + H+ [cytosol]

407. beta-glucuronidase reaction product export Di-N-Desethylamiodarone (DDEA), periplasmatic
   Di-N-Desethylamiodarone (DDEA) [cytosol] → Di-N-Desethylamiodarone (DDEA) [periplasm]

408. Di-N-Desethylamiodarone (DDEA)  diffusion extracellular to periplasm
   Di-N-Desethylamiodarone (DDEA) [extracellular space] ⇌ Di-N-Desethylamiodarone (DDEA) [periplasm]

409. Desmethylastemozole Glucuronide diffusion extracellular to periplasm
   Desmethylastemozole Glucuronide [extracellular space] ⇌ Desmethylastemozole Glucuronide [periplasm]

410. Glucuronate transport in via proton symport Desmethylastemozole Glucuronide, periplasmatic
   Desmethylastemozole Glucuronide [periplasm] + H+ [periplasm] → Desmethylastemozole Glucuronide [cytosol] + H+ [cytosol]

411. beta-glucuronidase reaction product export Desmethylastemizole, periplasmatic
   Desmethylastemizole [cytosol] → Desmethylastemizole [periplasm]

412. Desmethylastemizole diffusion extracellular to periplasm
   Desmethylastemizole [extracellular space] ⇌ Desmethylastemizole [periplasm]

413. Gemcitabine diffusion extracellular to periplasm
   Gemcitabine [extracellular space] ⇌ Gemcitabine [periplasm]

414. Cytidine Deaminase (Gemcitabine), periplasmatic
   Gemcitabine + H2O + H+ → 2,2-Difluorodeoxyuridine + Ammonium  (periplasm)

415. 2,2-Difluorodeoxyuridine diffusion extracellular to periplasm
   2,2-Difluorodeoxyuridine [extracellular space] ⇌ 2,2-Difluorodeoxyuridine [periplasm]

416. glycochenodeoxycholate diffusion extracellular to periplasm
   glycochenodeoxycholate [extracellular space] ⇌ glycochenodeoxycholate [periplasm]

417. Deoxyguanosine diffusion extracellular to periplasm
   Deoxyguanosine [extracellular space] ⇌ Deoxyguanosine [periplasm]

418. deoxyguanosine transport in via proton symport, periplasmatic
   Deoxyguanosine [periplasm] + H+ [periplasm] → Deoxyguanosine [cytosol] + H+ [cytosol]

419. 2,3-dihydroxicinnamic acid diffusion extracellular to periplasm
   2,3-dihydroxicinnamic acid [extracellular space] ⇌ 2,3-dihydroxicinnamic acid [periplasm]

420. 2,3-dihydroxicinnamic acid transport in via proton symport reversible, periplasmatic
   2,3-dihydroxicinnamic acid [periplasm] + H+ [periplasm] ⇌ 2,3-dihydroxicinnamic acid [cytosol] + H+ [cytosol]

421. 3-(2,3-Dihydroxyphenyl)propanoate diffusion extracellular to periplasm
   3-(2,3-Dihydroxyphenyl)propanoate [extracellular space] ⇌ 3-(2,3-Dihydroxyphenyl)propanoate [periplasm]

422. 3-(2,3-Dihydroxyphenyl)propanoate transport in via proton symport reversible, periplasmatic
   3-(2,3-Dihydroxyphenyl)propanoate [periplasm] + H+ [periplasm] ⇌ 3-(2,3-Dihydroxyphenyl)propanoate [cytosol] + H+ [cytosol]

423. Digoxin 16-Glucuronide diffusion extracellular to periplasm
   Digoxin 16-Glucuronide [extracellular space] ⇌ Digoxin 16-Glucuronide [periplasm]

424. Glucuronate transport in via proton symport Digoxin 16-Glucuronide, periplasmatic
   Digoxin 16-Glucuronide [periplasm] + H+ [periplasm] → Digoxin 16-Glucuronide [cytosol] + H+ [cytosol]

425. beta-glucuronidase reaction product export Digoxin, periplasmatic
   Digoxin [cytosol] → Digoxin [periplasm]

426. Digoxin diffusion extracellular to periplasm
   Digoxin [extracellular space] ⇌ Digoxin [periplasm]

427. Deoxyinosine diffusion extracellular to periplasm
   Deoxyinosine [extracellular space] ⇌ Deoxyinosine [periplasm]

428. deoxyinosine transport in via proton symport, periplasmatic
   Deoxyinosine [periplasm] + H+ [periplasm] → Deoxyinosine [cytosol] + H+ [cytosol]

429. Deleobuvir Glucuronide diffusion extracellular to periplasm
   Deleobuvir Glucuronide [extracellular space] ⇌ Deleobuvir Glucuronide [periplasm]

430. Glucuronate transport in via proton symport Deleobuvir Glucuronide, periplasmatic
   Deleobuvir Glucuronide [periplasm] + H+ [periplasm] → Deleobuvir Glucuronide [cytosol] + H+ [cytosol]

431. beta-glucuronidase reaction product export Deleobuvir, periplasmatic
   Deleobuvir [cytosol] → Deleobuvir [periplasm]

432. Deleobuvir diffusion extracellular to periplasm
   Deleobuvir [extracellular space] ⇌ Deleobuvir [periplasm]

433. Dimethylamine diffusion extracellular to periplasm
   Dimethylamine [extracellular space] ⇌ Dimethylamine [periplasm]

434. Dimethylamine transport via proton symport, reversible, periplasmatic
   Dimethylamine [periplasm] + H+ [periplasm] ⇌ Dimethylamine [cytosol] + H+ [cytosol]

435. Dimethyl sulfoxide diffusion extracellular to periplasm
   Dimethyl sulfoxide [extracellular space] ⇌ Dimethyl sulfoxide [periplasm]

436. Dimethyl sulfide diffusion extracellular to periplasm
   Dimethyl sulfide [extracellular space] ⇌ Dimethyl sulfide [periplasm]

437. beta-glucuronidase reaction product export 5-O-Desmethyl Donepezil, periplasmatic
   5-O-Desmethyl Donepezil [cytosol] → 5-O-Desmethyl Donepezil [periplasm]

438. 5-O-Desmethyl Donepezil diffusion extracellular to periplasm
   5-O-Desmethyl Donepezil [extracellular space] ⇌ 5-O-Desmethyl Donepezil [periplasm]

439. beta-glucuronidase reaction product export 6-O-Desmethyldonepezil, periplasmatic
   6-O-Desmethyldonepezil [cytosol] → 6-O-Desmethyldonepezil [periplasm]

440. 6-O-Desmethyldonepezil diffusion extracellular to periplasm
   6-O-Desmethyldonepezil [extracellular space] ⇌ 6-O-Desmethyldonepezil [periplasm]

441. Donepezil Metabolite M11 diffusion extracellular to periplasm
   Donepezil Metabolite M11 [extracellular space] ⇌ Donepezil Metabolite M11 [periplasm]

442. Glucuronate transport in via proton symport Donepezil Metabolite M11, periplasmatic
   Donepezil Metabolite M11 [periplasm] + H+ [periplasm] → Donepezil Metabolite M11 [cytosol] + H+ [cytosol]

443. Donepezil Metabolite M12 diffusion extracellular to periplasm
   Donepezil Metabolite M12 [extracellular space] ⇌ Donepezil Metabolite M12 [periplasm]

444. Glucuronate transport in via proton symport Donepezil Metabolite M12, periplasmatic
   Donepezil Metabolite M12 [periplasm] + H+ [periplasm] → Donepezil Metabolite M12 [cytosol] + H+ [cytosol]

445. Donepezil Metabolite M13 diffusion extracellular to periplasm
   Donepezil Metabolite M13 [extracellular space] ⇌ Donepezil Metabolite M13 [periplasm]

446. Glucuronate transport in via proton symport Donepezil Metabolite M13, periplasmatic
   Donepezil Metabolite M13 [periplasm] + H+ [periplasm] → Donepezil Metabolite M13 [cytosol] + H+ [cytosol]

447. Donepezil Metabolite M14 diffusion extracellular to periplasm
   Donepezil Metabolite M14 [extracellular space] ⇌ Donepezil Metabolite M14 [periplasm]

448. Glucuronate transport in via proton symport Donepezil Metabolite M14, periplasmatic
   Donepezil Metabolite M14 [periplasm] + H+ [periplasm] → Donepezil Metabolite M14 [cytosol] + H+ [cytosol]

449. beta-glucuronidase reaction product export Donepezil Metabolite M9, periplasmatic
   Donepezil Metabolite M9 [cytosol] → Donepezil Metabolite M9 [periplasm]

450. Donepezil Metabolite M9 diffusion extracellular to periplasm
   Donepezil Metabolite M9 [extracellular space] ⇌ Donepezil Metabolite M9 [periplasm]

451. Etravarine Dihydroxylated Glucuronide diffusion extracellular to periplasm
   Etravarine Dihydroxylated Glucuronide [extracellular space] ⇌ Etravarine Dihydroxylated Glucuronide [periplasm]

452. Glucuronate transport in via proton symport Etravarine Dihydroxylated Glucuronide, periplasmatic
   Etravarine Dihydroxylated Glucuronide [periplasm] + H+ [periplasm] → Etravarine Dihydroxylated Glucuronide [cytosol] + H+ [cytosol]

453. beta-glucuronidase reaction product export Etravarine Dihydroxylated (M4  M5  M6), periplasmatic
   Etravarine Dihydroxylated (M4, M5, M6) [cytosol] → Etravarine Dihydroxylated (M4, M5, M6) [periplasm]

454. Etravarine Dihydroxylated (M4, M5, M6) diffusion extracellular to periplasm
   Etravarine Dihydroxylated (M4, M5, M6) [extracellular space] ⇌ Etravarine Dihydroxylated (M4, M5, M6) [periplasm]

Subsystem: Transport, periplasmatic